# Cardiolipin Biosynthesis CL(8:0/14:0/i-14:0/18:2(9Z,11Z)) (SMP0309104)

Organism: Mus musculus
Category: Metabolite Pathway / Metabolic

## Summary
Cardiolipin (CL) is an important component of the inner mitochondrial membrane where it constitutes about 20% of the total lipid composition. It is essential for the optimal function of numerous enzymes that are involved in mitochondrial energy metabolism (Wikipedia). Cardiolipin biosynthesis occurs mainly in the mitochondria, but there also exists an alternative synthesis route for CDP-diacylglycerol that takes place in the endoplasmic reticulum. This second route may supplement this pathway. All membrane-localized enzymes are coloured dark green in the image. First, dihydroxyacetone phosphate (or glycerone phosphate) from glycolysis is used by the cytosolic enzyme glycerol-3-phosphate dehydrogenase [NAD(+)] to synthesize sn-glycerol 3-phosphate. Second, the mitochondrial outer membrane enzyme glycerol-3-phosphate acyltransferase esterifies an acyl-group to the sn-1 position of sn-glycerol 3-phosphate to form 1-acyl-sn-glycerol 3-phosphate (lysophosphatidic acid or LPA). Third, the enzyme 1-acyl-sn-glycerol-3-phosphate acyltransferase converts LPA into phosphatidic acid (PA or 1,2-diacyl-sn-glycerol 3-phosphate) by esterifying an acyl-group to the sn-2 position of the glycerol backbone. PA is then transferred to the inner mitochondrial membrane to continue cardiolipin synthesis. Fourth, magnesium-dependent phosphatidate cytidylyltransferase catalyzes the conversion of PA into CDP-diacylglycerol. Fifth, CDP-diacylglycerol--glycerol-3-phosphate 3-phosphatidyltransferase synthesizes phosphatidylglycerophosphate (PGP). Sixth, phosphatidylglycerophosphatase and protein-tyrosine phosphatase dephosphorylates PGP to form phosphatidylglycerol (PG). Last, cardiolipin synthase catalyzes the synthesis of cardiolipin by transferring a phosphatidyl group from a second CDP-diacylglycerol to PG. It requires a divalent metal cation cofactor.

## References
PMID 3027100, PMID 3755721, PMID 3015943, PMID 1721057, PMID 16682971, PMID 16141072